One subsystem of . (ModelSEED/MicrobiomeNotebooks), a genome-scale metabolic model of an organism or community that the file does not name: 10 reactions and 7 genes.
The model file names no subsystems; reactions are grouped by the subsystem or pathway that their identifiers have in BiGG, VMH, KEGG or MetaCyc, so a group may be only a fragment of its pathway.

1. D-ribulose 5-phosphate formate-lyase (L-3,4-dihydroxybutan-2-one 4-phosphate-forming), EC 4.1.99.12
   D-Ribulose5-phosphate → Formate + H+ + 3-4-dihydroxy-2-butanone4-phosphate  (cytosol)
   Genes: OHCFJE_01490 or OHCFJE_10295

2. 5-amino-6-(D-ribitylamino)uracil butanedionetransferase, EC 2.5.1.78
   4--1-D-Ribitylamino-5-aminouracil + 3-4-dihydroxy-2-butanone4-phosphate → 2 H2O + Phosphate + H+ + 6-7-Dimethyl-8--1-D-ribityllumazine  (cytosol)
   Genes: OHCFJE_14065

3. 6,7-Dimethyl-8-(1-D-ribityl)lumazine:6,7-dimethyl-8-(1-D-ribityl)lumazine 2,3-butanediyltransferase, EC 2.5.1.9
   H+ + 2 6-7-Dimethyl-8--1-D-ribityllumazine → Riboflavin + 4--1-D-Ribitylamino-5-aminouracil  (cytosol)
   Genes: OHCFJE_15190

4. ATP:riboflavin 5'-phosphotransferase, EC 2.7.1.26
   ATP + Riboflavin ⇌ ADP + FMN + H+  (cytosol)
   Genes: OHCFJE_05450

5. ATP:FMN adenylyltransferase, EC 2.7.7.2
   ATP + FMN → PPi + FAD  (cytosol)
   Genes: OHCFJE_05450

6. GTP 7,8-8,9-dihydrolase (diphosphate-forming), EC 3.5.4.25
   3 H2O + GTP → PPi + Formate + 3 H+ + 2,5-Diamino-6-(5'-phosphoribosylamino)-4-pyrimidineone  (cytosol)
   Genes: OHCFJE_01490

7. 2,5-Diamino-6-hydroxy-4-(5-phosphoribosylamino)-pyrimidine 2-aminohydrolase, EC 3.5.4.26
   H2O + H+ + 2,5-Diamino-6-(5'-phosphoribosylamino)-4-pyrimidineone → NH3 + 5-Amino-6--5-phosphoribosylaminouracil  (cytosol)
   Genes: OHCFJE_07620

8. 5-amino-6-(5-phosphoribitylamino)uracil:NADP+ 1'-oxidoreductase, EC 1.1.1.193
   NADP + 5-Amino-6--5-phosphoribitylaminouracil ⇌ NADPH + H+ + 5-Amino-6--5-phosphoribosylaminouracil  (cytosol)
   Genes: OHCFJE_07620 or OHCFJE_20495

9. 2,5-diamino-6-ribitylamino-4(3H)-pyrimidinone 5'-phosphate deaminase, EC 3.5.4.-
   H2O + H+ + 2,5-diamino-6-ribitylamino-4(3H)-pyrimidinone 5'-phosphate → NH3 + 5-Amino-6--5-phosphoribitylaminouracil  (cytosol)
   Genes: OHCFJE_07620

10. pyrimidine phosphatase, EC 3.1.3.-, 3.1.3.104
   H2O + 5-Amino-6--5-phosphoribitylaminouracil → Phosphate + 4--1-D-Ribitylamino-5-aminouracil  (cytosol)

Genes: OHCFJE_01490, OHCFJE_10295, OHCFJE_05450, OHCFJE_14065, OHCFJE_15190, OHCFJE_07620, OHCFJE_20495

Subsystem: Riboflavin metabolism